# Cardiolipin Biosynthesis CL(20:4(5Z,8Z,11Z,14Z)/22:5(7Z,10Z,13Z,16Z,19Z)/22:5(7Z,10Z,13Z,16Z,19Z)/18:1(9Z)) (SMP0095252, PW096273)

Organism: Rattus norvegicus
Category: Metabolic

## Summary
Cardiolipin (CL) is an important component of the inner mitochondrial membrane where it constitutes about 20% of the total lipid composition. It is essential for the optimal function of numerous enzymes that are involved in mitochondrial energy metabolism (Wikipedia). Cardiolipin biosynthesis occurs mainly in the mitochondria, but there also exists an alternative synthesis route for CDP-diacylglycerol that takes place in the endoplasmic reticulum. This second route may supplement this pathway. All membrane-localized enzymes are coloured dark green in the image. First, dihydroxyacetone phosphate (or glycerone phosphate) from glycolysis is used by the cytosolic enzyme glycerol-3-phosphate dehydrogenase [NAD(+)] to synthesize sn-glycerol 3-phosphate. Second, the mitochondrial outer membrane enzyme glycerol-3-phosphate acyltransferase esterifies an acyl-group to the sn-1 position of sn-glycerol 3-phosphate to form 1-acyl-sn-glycerol 3-phosphate (lysophosphatidic acid or LPA). Third, the enzyme 1-acyl-sn-glycerol-3-phosphate acyltransferase converts LPA into phosphatidic acid (PA or 1,2-diacyl-sn-glycerol 3-phosphate) by esterifying an acyl-group to the sn-2 position of the glycerol backbone. PA is then transferred to the inner mitochondrial membrane to continue cardiolipin synthesis. Fourth, magnesium-dependent phosphatidate cytidylyltransferase catalyzes the conversion of PA into CDP-diacylglycerol. Fifth, CDP-diacylglycerol--glycerol-3-phosphate 3-phosphatidyltransferase synthesizes phosphatidylglycerophosphate (PGP). Sixth, phosphatidylglycerophosphatase and protein-tyrosine phosphatase dephosphorylates PGP to form phosphatidylglycerol (PG). Last, cardiolipin synthase catalyzes the synthesis of cardiolipin by transferring a phosphatidyl group from a second CDP-diacylglycerol to PG. It requires a divalent metal cation cofactor.

## Steps
1. NADH + Dihydroxyacetone phosphate + Hydrogen Ion => NAD + Glycerol 3-phosphate; enzyme: Glycerol-3-phosphate dehydrogenase [NAD(+)], cytoplasmic (Gpd1l)
2. Arachidonyl-CoA + Glycerol 3-phosphate => Coenzyme A + LPA(20:4(5Z,8Z,11Z,14Z)/0:0); enzyme: Glycerol-3-phosphate acyltransferase 2, mitochondrial (Gpat2)
3. Clupanodonoyl-CoA + LPA(20:4(5Z,8Z,11Z,14Z)/0:0) => Coenzyme A + PA(20:4(5Z,8Z,11Z,14Z)/22:5(7Z,10Z,13Z,16Z,19Z)); enzyme: 1-acylglycerol-3-phosphate O-acyltransferase 1
4. Transport: PA(20:4(5Z,8Z,11Z,14Z)/22:5(7Z,10Z,13Z,16Z,19Z)) [Mitochondrial Outer Membrane] => PA(20:4(5Z,8Z,11Z,14Z)/22:5(7Z,10Z,13Z,16Z,19Z)) [Mitochondrial Inner Membrane]
5. Cytidine triphosphate + PA(20:4(5Z,8Z,11Z,14Z)/22:5(7Z,10Z,13Z,16Z,19Z)) => CDP-DG(20:4(5Z,8Z,11Z,14Z)/22:5(7Z,10Z,13Z,16Z,19Z)) + Pyrophosphate; enzyme: Phosphatidate cytidylyltransferase (Cds2); EC 2.7.7.41
6. CDP-DG(20:4(5Z,8Z,11Z,14Z)/22:5(7Z,10Z,13Z,16Z,19Z)) + Glycerol 3-phosphate => Cytidine monophosphate + PGP(20:4(5Z,8Z,11Z,14Z)/22:5(7Z,10Z,13Z,16Z,19Z)); enzyme: CDP-diacylglycerol--glycerol-3-phosphate 3-phosphatidyltransferase (Pgs1); EC 2.7.8.5
7. PGP(20:4(5Z,8Z,11Z,14Z)/22:5(7Z,10Z,13Z,16Z,19Z)) + Water => PG(20:4(5Z,8Z,11Z,14Z)/22:5(7Z,10Z,13Z,16Z,19Z)) + Phosphate; enzyme: Phosphatidylglycerophosphatase and protein-tyrosine phosphatase 1 (Ptpmt1)
8. PG(20:4(5Z,8Z,11Z,14Z)/22:5(7Z,10Z,13Z,16Z,19Z)) + CDP-DG(22:5(7Z,10Z,13Z,16Z,19Z)/18:1(9Z)) => Cytidine monophosphate + CL(20:4(5Z,8Z,11Z,14Z)/22:5(7Z,10Z,13Z,16Z,19Z)/22:5(7Z,10Z,13Z,16Z,19Z)/18:1(9Z)); enzyme: Cardiolipin synthase (CMP-forming) (Crls1)

## Linked pathways
Glycolysis via Dihydroxyacetone phosphate

## Proteins
Phosphatidate cytidylyltransferase (Cds2, G3V8W2); Phosphatidylglycerophosphatase and protein-tyrosine phosphatase 1 (Ptpmt1, G3V7B6); CDP-diacylglycerol--glycerol-3-phosphate 3-phosphatidyltransferase (Pgs1, D4A5W8); Cardiolipin synthase (CMP-forming) (Crls1, Q5U2V5); Glycerol-3-phosphate dehydrogenase [NAD(+)] (Gpd1l, D3ZAP9); Glycerol-3-phosphate acyltransferase 2, mitochondrial (Gpat2, D3ZI76); 1-acylglycerol-3-phosphate O-acyltransferase 1

## Metabolites
Arachidonyl-CoA; CDP-DG(20:4(5Z,8Z,11Z,14Z)/22:5(7Z,10Z,13Z,16Z,19Z)); CDP-DG(22:5(7Z,10Z,13Z,16Z,19Z)/18:1(9Z)); CL(20:4(5Z,8Z,11Z,14Z)/22:5(7Z,10Z,13Z,16Z,19Z)/22:5(7Z,10Z,13Z,16Z,19Z)/18:1(9Z)); Clupanodonoyl-CoA; Coenzyme A; Cytidine monophosphate; Cytidine triphosphate; Dihydroxyacetone phosphate; Glycerol 3-phosphate; Hydrogen Ion; LPA(20:4(5Z,8Z,11Z,14Z)/0:0); NAD; NADH; PA(20:4(5Z,8Z,11Z,14Z)/22:5(7Z,10Z,13Z,16Z,19Z)); PG(20:4(5Z,8Z,11Z,14Z)/22:5(7Z,10Z,13Z,16Z,19Z)); PGP(20:4(5Z,8Z,11Z,14Z)/22:5(7Z,10Z,13Z,16Z,19Z)); Phosphate; Pyrophosphate; Water